Pathway: Thiamine metabolism - Bacillus sp. X1(2014)
KEGG pathway gst00730
Organism: Bacillus sp. X1(2014) (Prokaryotes > Bacteria > Bacilli > Bacillus)
The steps and any description are KEGG's general ones. This genome's genes are matched to them by orthology.
Class: Metabolism > Metabolism of cofactors and vitamins

## Thiamine salvage pathway, HMP/HET => TMP (module M00899, complete in this genome)
(1) 5-(2-Hydroxyethyl)-4-methylthiazole => 4-Methyl-5-(2-phosphooxyethyl)thiazole. ATP + 5-(2-Hydroxyethyl)-4-methylthiazole <=> ADP + 4-Methyl-5-(2-phosphooxyethyl)thiazole (R04448, EC 2.7.1.50). Catalysed by hydroxyethylthiazole kinase: HW35_00665.
(2) New starting compound: 4-Amino-5-hydroxymethyl-2-methylpyrimidine => 4-Amino-2-methyl-5-(phosphooxymethyl)pyrimidine. ATP + 4-Amino-5-hydroxymethyl-2-methylpyrimidine <=> ADP + 4-Amino-2-methyl-5-(phosphooxymethyl)pyrimidine (R03471, EC 2.7.1.49). Catalysed by hydroxymethylpyrimidine/phosphomethylpyrimidine kinase: HW35_00670.
(3) 4-Amino-2-methyl-5-(phosphooxymethyl)pyrimidine => 4-Amino-5-hydroxymethyl-2-methylpyrimidine diphosphate. ATP + 4-Amino-2-methyl-5-(phosphooxymethyl)pyrimidine <=> ADP + 4-Amino-5-hydroxymethyl-2-methylpyrimidine diphosphate (R04509, EC 2.7.4.7). Catalysed by hydroxymethylpyrimidine/phosphomethylpyrimidine kinase: HW35_00670.
(4) 4-Amino-5-hydroxymethyl-2-methylpyrimidine diphosphate + 4-Methyl-5-(2-phosphooxyethyl)thiazole => Thiamin monophosphate. 4-Amino-5-hydroxymethyl-2-methylpyrimidine diphosphate + 4-Methyl-5-(2-phosphooxyethyl)thiazole <=> Diphosphate + Thiamin monophosphate (R03223, EC 2.5.1.3). Catalysed by thiamine-phosphate pyrophosphorylase: thiE (HW35_00675).

## Thiamine biosynthesis, prokaryotes, AIR (+ DXP/glycine) => TMP/TPP (module M00895, partly present)
(1) Sulfur-carrier protein => Adenylyl-[sulfur-carrier protein]. Sulfur-carrier protein + ATP <=> Adenylyl-[sulfur-carrier protein] + Diphosphate (R07459, EC 2.7.7.73). Catalysed by sulfur carrier protein ThiS adenylyltransferase: HW35_12430.
(2) Adenylyl-[sulfur-carrier protein] => Thiocarboxy-[sulfur-carrier protein]. [Enzyme]-S-sulfanylcysteine + Adenylyl-[sulfur-carrier protein] + Reduced acceptor <=> AMP + Thiocarboxy-[sulfur-carrier protein] + [Enzyme]-cysteine + Acceptor (R07461, EC 2.8.1.4). Catalysed by tRNA uracil 4-sulfurtransferase: HW35_05850.
(3) New starting compound: Glycine => Iminoglycine. Glycine + Oxygen <=> Iminoglycine + Hydrogen peroxide (R07463, EC 1.4.3.19). Catalysed by glycine oxidase: HW35_12445.
(4) 1-Deoxy-D-xylulose 5-phosphate + Iminoglycine + Thiocarboxy-[sulfur-carrier protein] => 2-[(2R,5Z)-2-Carboxy-4-methylthiazol-5(2H)-ylidene]ethyl phosphate. 1-Deoxy-D-xylulose 5-phosphate + Iminoglycine + Thiocarboxy-[sulfur-carrier protein] <=> 2-[(2R,5Z)-2-Carboxy-4-methylthiazol-5(2H)-ylidene]ethyl phosphate + Sulfur-carrier protein + 2 H2O (R10247, EC 2.8.1.10). Catalysed by thiazole synthase: HW35_12435.
(5) 2-[(2R,5Z)-2-Carboxy-4-methylthiazol-5(2H)-ylidene]ethyl phosphate <=> 2-(2-Carboxy-4-methylthiazol-5-yl)ethyl phosphate (R09977, EC 5.3.99.10). Catalysed by thiazole tautomerase (transcriptional regulator TenI): HW35_12450.
(6) New starting compound: Aminoimidazole ribotide => 4-Amino-2-methyl-5-(phosphooxymethyl)pyrimidine. Reaction R03472. No gene is listed for this step.
(7) 4-Amino-2-methyl-5-(phosphooxymethyl)pyrimidine => 4-Amino-5-hydroxymethyl-2-methylpyrimidine diphosphate. Reaction R04509 (HW35_00670), as in step 3 of module M00899.
(8) 4-Amino-5-hydroxymethyl-2-methylpyrimidine diphosphate + 2-(2-Carboxy-4-methylthiazol-5-yl)ethyl phosphate => Thiamin monophosphate. 4-Amino-5-hydroxymethyl-2-methylpyrimidine diphosphate + 2-(2-Carboxy-4-methylthiazol-5-yl)ethyl phosphate <=> Thiamin monophosphate + Diphosphate + CO2 (R10712, EC 2.5.1.3). Catalysed by thiamine-phosphate pyrophosphorylase: thiE.
(9) Thiamin monophosphate => Thiamin diphosphate. Reaction R00617. No gene is listed for this step.

## Further reactions
  Thiamin monophosphate => Thiamine. Thiamin monophosphate + H2O <=> Thiamine + Orthophosphate (R02135, EC 3.1.3.100). Catalysed by ribosome biogenesis GTPase / thiamine phosphate phosphatase: HW35_16580.
  Thiamine => Thiamin diphosphate. ATP + Thiamine <=> AMP + Thiamin diphosphate (R00619, EC 2.7.6.2). Catalysed by thiamine pyrophosphokinase: HW35_16590.
  Thiamin diphosphate => Thiamin monophosphate. Thiamin diphosphate + H2O <=> Thiamin monophosphate + Orthophosphate (R00615, EC 3.6.1.-). Catalysed by ribosome biogenesis GTPase / thiamine phosphate phosphatase: HW35_16580.
  Thiamin diphosphate => Thiamin triphosphate. Thiamin diphosphate + ADP <=> Thiamin triphosphate + AMP (R11319, EC 2.7.4.3). Catalysed by adenylate kinase: HW35_10820.
  Thiamine => 4-Amino-5-hydroxymethyl-2-methylpyrimidine + 5-(2-Hydroxyethyl)-4-methylthiazole. Thiamine + H2O <=> 4-Amino-5-hydroxymethyl-2-methylpyrimidine + 5-(2-Hydroxyethyl)-4-methylthiazole + H+ (R02133, EC 3.5.99.2). Catalysed by thiaminase (transcriptional activator TenA): HW35_00690, HW35_09715.
  N-Formyl-4-amino-5-aminomethyl-2-methylpyrimidine => 4-Amino-5-aminomethyl-2-methylpyrimidine. N-Formyl-4-amino-5-aminomethyl-2-methylpyrimidine + H2O <=> 4-Amino-5-aminomethyl-2-methylpyrimidine + Formate (R11313, EC 3.5.1.-). Catalysed by formylaminopyrimidine deformylase: HW35_00685.
  4-Amino-5-aminomethyl-2-methylpyrimidine => 4-Amino-5-hydroxymethyl-2-methylpyrimidine. 4-Amino-5-aminomethyl-2-methylpyrimidine + H2O <=> 4-Amino-5-hydroxymethyl-2-methylpyrimidine + Ammonia (R09993, EC 3.5.99.2). Catalysed by thiaminase (transcriptional activator TenA): HW35_00690, HW35_09715.
  [Enzyme]-cysteine + L-Cysteine => [Enzyme]-S-sulfanylcysteine. [Enzyme]-cysteine + L-Cysteine <=> [Enzyme]-S-sulfanylcysteine + L-Alanine (R07460, EC 2.8.1.7). Catalysed by cysteine desulfurase: HW35_05010, HW35_05855, HW35_04815.

## Modules complete in this genome
  Thiamine salvage pathway, HMP/HET => TMP (M00899)
